One subsystem of Bacillus_SEED_model (Waschina/gapseqEval), a genome-scale metabolic model of an organism or community that the file does not name: 63 reactions and 55 genes.
The model file names no subsystems; reactions are grouped by the subsystem or pathway that their identifiers have in BiGG, VMH, KEGG or MetaCyc, so a group may be only a fragment of its pathway.

reaction | equation | compartment | EC | gene rule | PMID
guanosine 3 5 bisdiphosphate 3 diphosphohydrolase | H2O + Guanosine 3',5'-bis(diphosphate) → PPi + GDP | cytosol_0 | 3.1.7.2 | 6666666.524380.peg.2967 | -
ATP:AMP phosphotransferase | ATP + AMP + H+ ⇌ 2 ADP | cytosol_0 | 2.7.4.3 | 6666666.524380.peg.139 | -
Guanosine 3',5'-cyclic phosphate 5'-nucleotidohydrolase | H2O + cGMP ⇌ H+ + GMP | cytosol_0 | 3.1.4.17, 3.1.4.35 | 6666666.524380.peg.4309 | -
inosine 5 phosphate NADP plus oxidoreductase aminating | NADPH + 2 H+ + GMP → NADP + NH3 + IMP | cytosol_0 | 1.6.6.8, 1.7.1.7 | 6666666.524380.peg.3443 | -
IMP:L-aspartate ligase (GDP-forming) | GTP + L-Aspartate + IMP → Phosphate + GDP + 2 H+ + Adenylosuccinate | cytosol_0 | 6.3.4.4 | 6666666.524380.peg.4334 | -
N6 1 2 dicarboxyethylAMP AMP lyase fumarate forming | Adenylosuccinate ⇌ AMP + Fumarate | cytosol_0 | 4.3.2.2 | 6666666.524380.peg.691 or 6666666.524380.peg.691 | -
1 5 Phosphoribosyl 5 amino 4 N succinocarboxamide imidazole AMP lyase | SAICAR ⇌ H+ + Fumarate + AICAR | cytosol_0 | 4.3.2.2 | 6666666.524380.peg.691 or 6666666.524380.peg.691 | -
10 Formyltetrahydrofolate 5 phosphoribosyl 5 amino 4 imidazolecarboxamide formyltransferase | 10-Formyltetrahydrofolate + AICAR ⇌ Tetrahydrofolate + FAICAR | cytosol_0 | 2.1.2.3 | 6666666.524380.peg.699 and 6666666.524380.peg.699 | -
10 Formyltetrahydrofolate 5 phosphoribosylglycinamide formyltransferase | 10-Formyltetrahydrofolate + GAR ⇌ H+ + Tetrahydrofolate + N-Formyl-GAR | cytosol_0 | 2.1.2.2 | 6666666.524380.peg.698 or 6666666.524380.peg.698 | -
5 Phosphoribosylformylglycinamide L glutamine amido ligase ADP forming | H2O + ATP + L-Glutamine + N-Formyl-GAR → ADP + Phosphate + L-Glutamate + H+ + 5'-Phosphoribosylformylglycinamidine | cytosol_0 | 6.3.5.3 | 6666666.524380.peg.695 and 6666666.524380.peg.694 and 6666666.524380.peg.693 | -
2 Formamido N1 5 phosphoribosylacetamidine cyclo ligase ADP forming | ATP + 5'-Phosphoribosylformylglycinamidine ⇌ ADP + Phosphate + H+ + AIR | cytosol_0 | 6.3.3.1 | 6666666.524380.peg.697 or 6666666.524380.peg.697 | -
IMP 1,2-hydrolase (decyclizing) | H2O + IMP ⇌ FAICAR | cytosol_0 | 2.1.2.3, 3.5.4.10 | 6666666.524380.peg.699 and 6666666.524380.peg.699 | -
Inosine 5'-monophosphate phosphohydrolase | H2O + IMP → Phosphate + Inosine | cytosol_0 | 3.1.3.5, 3.1.3.99 | 6666666.524380.peg.839 | -
inosine phosphate alpha D ribosyltransferase | Phosphate + Inosine ⇌ HYXN + Ribose 1-phosphate | cytosol_0 | 2.4.2.1, 2.4.2.15 | 6666666.524380.peg.2121 or 6666666.524380.peg.2530 | -
IMP diphosphate phospho D ribosyltransferase | PRPP + HYXN → PPi + H+ + IMP | cytosol_0 | 2.4.2.8 | 6666666.524380.peg.68 | -
IMP:NAD+ oxidoreductase | H2O + NAD + IMP ⇌ NADH + H+ + XMP | cytosol_0 | 1.1.1.205 | 6666666.524380.peg.9 | -
Xanthosine 5'-phosphate phosphohydrolase | H2O + XMP → Phosphate + Xanthosine | cytosol_0 | 3.1.3.5 | 6666666.524380.peg.839 | -
Xanthosine:orthophosphate ribosyltransferase | Phosphate + Xanthosine ⇌ XAN + Ribose 1-phosphate | cytosol_0 | 2.4.2.-, 2.4.2.1 | 6666666.524380.peg.2121 or 6666666.524380.peg.2530 | -
hypoxanthine NAD plus oxidoreductase | H2O + NAD + HYXN ⇌ NADH + H+ + XAN | cytosol_0 | 1.17.1.4 | 6666666.524380.peg.3480 or 6666666.524380.peg.3481 or 6666666.524380.peg.3479 | -
xanthine:NAD+ oxidoreductase | H2O + NAD + XAN → NADH + H+ + Urate | cytosol_0 | 1.1.1.204, 1.17.1.4 | 6666666.524380.peg.3479 and 6666666.524380.peg.3480 and 6666666.524380.peg.3481 | -
urate 3 ribonucleoside phosphate D ribosyltransferase | Phosphate + Urate-3-ribonucleoside ⇌ Urate + Ribose 1-phosphate | cytosol_0 | 2.4.2.16 | 6666666.524380.peg.4224 | -
guanosine phosphate alpha D ribosyltransferase | Phosphate + Guanosine ⇌ Guanine + Ribose 1-phosphate | cytosol_0 | 2.4.2.1, 2.4.2.15 | 6666666.524380.peg.2121 or 6666666.524380.peg.2530 | -
GMP diphosphate 5 phospho alpha D ribosyltransferase | PRPP + Guanine → PPi + H+ + GMP | cytosol_0 | 2.4.2.22, 2.4.2.7, 2.4.2.8 | 6666666.524380.peg.68 | -
Guanosine 5'-monophosphate phosphohydrolase | H2O + GMP → Phosphate + Guanosine | cytosol_0 | 3.1.3.5 | 6666666.524380.peg.839 | -
ATP GMP phosphotransferase | ATP + H+ + GMP ⇌ ADP + GDP | cytosol_0 | 2.7.4.8 | 6666666.524380.peg.1690 or 6666666.524380.peg.1690 | -
Deoxyguanosine:orthophosphate ribosyltransferase | Phosphate + Deoxyguanosine ⇌ Guanine + deoxyribose-1-phosphate | cytosol_0 | 2.4.2.1, 2.4.2.4 | 6666666.524380.peg.2530 or 6666666.524380.peg.2121 | -
Guanine aminohydrolase | H2O + H+ + Guanine → NH3 + XAN | cytosol_0 | 3.5.4.3 | 6666666.524380.peg.1415 | -
XMP:pyrophosphate phosphoribosyltransferase | PRPP + XAN → PPi + H+ + XMP | cytosol_0 | 2.4.2.22, 2.4.2.8 | 6666666.524380.peg.68 or 6666666.524380.peg.2383 | -
Deoxyadenosine:orthophosphate ribosyltransferase | Phosphate + Deoxyadenosine ⇌ Adenine + deoxyribose-1-phosphate | cytosol_0 | 2.4.2.1 | 6666666.524380.peg.2121 or 6666666.524380.peg.2530 | -
Adenine aminohydrolase | H2O + H+ + Adenine → NH3 + HYXN | cytosol_0 | 3.5.4.2 | 6666666.524380.peg.1566 or 6666666.524380.peg.704 | -
Deoxyinosine:orthophosphate ribosyltransferase | Phosphate + Deoxyinosine ⇌ HYXN + deoxyribose-1-phosphate | cytosol_0 | 2.4.2.1, 2.4.2.4 | 6666666.524380.peg.2121 or 6666666.524380.peg.2530 | -
AMP diphosphate phospho D ribosyltransferase | PRPP + Adenine → PPi + AMP + H+ | cytosol_0 | 2.4.2.7, 2.4.2.8 | 6666666.524380.peg.2968 | -
Adenosine phosphate alpha D ribosyltransferase | Phosphate + Adenosine ⇌ Adenine + Ribose 1-phosphate | cytosol_0 | 2.4.2.1 | 6666666.524380.peg.2530 or 6666666.524380.peg.2121 | -
5 phosphoribosylamine diphosphate phospho alpha D ribosyltransferase glutamate amidating | H2O + L-Glutamine + PRPP → PPi + L-Glutamate + H+ + 5-Phosphoribosylamine | cytosol_0 | 2.4.2.14 | 6666666.524380.peg.696 or 6666666.524380.peg.2443 | -
5-Phospho-D-ribosylamine:glycine ligase (ADP-forming) | ATP + Glycine + 5-Phosphoribosylamine → ADP + Phosphate + H+ + GAR | cytosol_0 | 6.3.4.13 | 6666666.524380.peg.700 | -
ATP GDP phosphotransferase | ATP + GDP ⇌ ADP + GTP | cytosol_0 | 2.7.4.6 | 6666666.524380.peg.2450 | -
Adenosine 5'-monophosphate phosphohydrolase | H2O + AMP → Phosphate + Adenosine | cytosol_0 | 3.1.3.5 | 6666666.524380.peg.839 | -
ATP:adenosine 5'-phosphotransferase | ATP + Adenosine ⇌ ADP + AMP + H+ | cytosol_0 | 2.7.1.20, 2.7.1.74 | 6666666.524380.peg.3122 | -
1 5 Phosphoribosyl 5 amino 4 carboxyimidazole L aspartate ligase ADP forming | ATP + L-Aspartate + 5'-Phosphoribosyl-4-carboxy-5-aminoimidazole → ADP + Phosphate + H+ + SAICAR | cytosol_0 | 6.3.2.6 | 6666666.524380.peg.692 or 6666666.524380.peg.697 | -
ATP IDP phosphotransferase | ATP + IDP ⇌ ADP + ITP | cytosol_0 | 2.7.4.6 | 6666666.524380.peg.2450 | -
ADPribose ribophosphohydrolase | H2O + ADPribose → AMP + 2 H+ + ribose-5-phosphate | cytosol_0 | 3.6.1.-, 3.6.1.13, 3.6.1.21 | 6666666.524380.peg.2544 | -
2 Deoxyadenosine 5 diphosphate oxidized thioredoxin 2 oxidoreductase | ADP + trdrd → H2O + dADP + trdox | cytosol_0 | 1.17.4.1 | (6666666.524380.peg.2172 or 6666666.524380.peg.1863) and (6666666.524380.peg.1865 or 6666666.524380.peg.2169 or 6666666.524380.peg.2167) and (6666666.524380.peg.2171 or 6666666.524380.peg.1864 or 6666666.524380.peg.2170) | -
ATP dAMP phosphotransferase | ATP + H+ + dAMP ⇌ ADP + dADP | cytosol_0 | 2.7.4.11, 2.7.4.3 | 6666666.524380.peg.139 | -
ATP dADP phosphotransferase | ATP + dADP ⇌ ADP + dATP | cytosol_0 | 2.7.4.6 | 6666666.524380.peg.2450 | -
ATP:sulfate adenylyltransferase | ATP + Sulfate ⇌ PPi + APS | cytosol_0 | 2.7.7.4 | 6666666.524380.peg.4058 | -
ATP:adenylylsulfate 3'-phosphotransferase | ATP + APS ⇌ ADP + 3-phosphoadenylylsulfate + H+ | cytosol_0 | 2.7.1.25 | 6666666.524380.peg.1682 or 6666666.524380.peg.1160 | -
ATP GTP 3 diphosphotransferase | ATP + GTP ⇌ AMP + 2 H+ + Guanosine 5'-triphosphate,3'-diphosphate | cytosol_0 | 2.7.6.5 | 6666666.524380.peg.2967 or (6666666.524380.peg.1236 or 6666666.524380.peg.4125) | -
ATP diphosphate lyase cyclizing 3 5 cyclic AMP forming | ATP → PPi + H+ + cAMP | cytosol_0 | 4.6.1.1 | 6666666.524380.peg.1234 or 6666666.524380.peg.1234 | -
Adenosine 3',5'-phosphate 5'-nucleotidohydrolase | H2O + cAMP ⇌ AMP + H+ | cytosol_0 | 3.1.4.17, 3.1.4.53 | 6666666.524380.peg.4309 | -
Urea amidohydrolase | H2O + 2 H+ + Urea → CO2 + 2 NH3 | cytosol_0 | 3.5.1.5 | 6666666.524380.peg.3926 and 6666666.524380.peg.3928 and 6666666.524380.peg.3927 | -
2',3'-Cyclic AMP 3'-nucleotidohydrolase | H2O + 2',3'-Cyclic AMP → H+ + 3'-AMP | cytosol_0 | 3.1.4.16 | 6666666.524380.peg.839 | -
2',3'-Cyclic GMP 3'-nucleotidohydrolase | H2O + 2',3'-Cyclic GMP → H+ + Gp | cytosol_0 | 3.1.4.16 | 6666666.524380.peg.839 | -
2 Deoxyguanosine 5 diphosphate oxidized thioredoxin 2 oxidoreductase | GDP + trdrd → H2O + dGDP + trdox | cytosol_0 | 1.17.4.1 | (6666666.524380.peg.2170 or 6666666.524380.peg.1864 or 6666666.524380.peg.2171) and (6666666.524380.peg.2172 or 6666666.524380.peg.1863) and (6666666.524380.peg.2167 or 6666666.524380.peg.1865 or 6666666.524380.peg.2169) | -
ATP:(d)GMP phosphotransferase | ATP + H+ + dGMP ⇌ ADP + dGDP | cytosol_0 | 2.7.4.12, 2.7.4.8 | 6666666.524380.peg.1690 or 6666666.524380.peg.1690 | -
ATP dGDP phosphotransferase | ATP + dGDP ⇌ ADP + dGTP | cytosol_0 | 2.7.4.6 | 6666666.524380.peg.2450 | -
5-Hydroxyisourate amidohydrolase | H2O + 5-Hydroxyisourate → H+ + 5-Hydroxy-2-oxo-4-ureido-2,5-dihydro-1H-imidazole-5-carboxylate | cytosol_0 | 3.5.2.17 | 6666666.524380.peg.1671 | -
rxn04457 | 5-Hydroxy-2-oxo-4-ureido-2,5-dihydro-1H-imidazole-5-carboxylate → CO2 + (R)-Allantoin | cytosol_0 | - | unknown gene | -
allantoate amidinohydrolase (decarboxylating) | H2O + 2 H+ + Allantoate → CO2 + NH3 + Ureidoglycine | cytosol_0 | 3.5.3.9 | 6666666.524380.peg.3485 | -
Ureidoglycine aminohydrolase | H2O + Ureidoglycine ⇌ NH3 + Ureidoglycolate | cytosol_0 | 3.5.3.-, 3.5.3.26 | 6666666.524380.peg.3485 | -
2'-Deoxyguanosine 5'-monophosphate phosphohydrolase | H2O + dGMP → Phosphate + Deoxyguanosine | cytosol_0 | 3.1.3.5 | 6666666.524380.peg.839 | -
ATP:deoxyguanosine 5'-phosphotransferase | ATP + Deoxyguanosine ⇌ ADP + H+ + dGMP | cytosol_0 | 2.7.1.113 | (6666666.524380.peg.14 and 6666666.524380.peg.15) or 6666666.524380.peg.15 | -
ATP:deoxyadenosine 5'-phosphotransferase | ATP + Deoxyadenosine ⇌ ADP + H+ + dAMP | cytosol_0 | 2.7.1.76 | 6666666.524380.peg.14 and 6666666.524380.peg.15 | -
2'-Deoxyadenosine 5'-monophosphate phosphohydrolase | H2O + dAMP → Phosphate + Deoxyadenosine | cytosol_0 | 3.1.3.5 | 6666666.524380.peg.839 | -

Subsystem: Purine metabolism